Lipopolysaccharide biosynthesis in Bifidobacterium longum (metagenomic species pangenome msp_0166)
Subsystem of Gut microbiome atlas model msp_0166, a genome-scale metabolic model of Bifidobacterium longum (metagenomic species pangenome msp_0166). It holds 3 reactions.
The model file names no subsystems; reactions are grouped by the subsystem or pathway that their identifiers have in BiGG, VMH, KEGG or MetaCyc, so a group may be only a fragment of its pathway.

1. 2-Dehydro-3-deoxy-D-octonate-8-phosphate, EC 2.5.1.55, 4.1.2.16
   H2O + Phosphoenolpyruvate + D-Arabinose5-phosphate => Phosphate + H+ + 3-Deoxy-D-manno-octulosonate8-phosphate  (cytosol)

2. ATP:2,3,2',3'-tetrakis(3-hydroxytetradecanoyl)-D-glucosaminyl-beta-, EC 2.7.1.130
   ATP + Lipid A disaccharide => ADP + Lipid IV(A)  (cytosol)

3. UDP-3-O-(3-hydroxymyristoyl)glucosamine acyltransferase, EC 2.3.1.-
   UDP-3-O-(beta-hydroxymyristoyl)-D-glucosamine + HMA => H+ + UDP-2,3-bis(3-hydroxytetradecanoyl)glucosamine + ACP  (cytosol)